Pyrimidine catabolism in an organism or community that the file does not name
Subsystem of P3_E10 (Mvgnu/glyclact), a genome-scale metabolic model of an organism or community that the file does not name. It holds 5 reactions and 3 genes.
The model file names no subsystems; reactions are grouped by the subsystem or pathway that their identifiers have in BiGG, VMH, KEGG or MetaCyc, so a group may be only a fragment of its pathway.

reaction | equation | compartment | EC | gene rule | PMID
Dihydropyrimidinase (5,6-dihydrouracil) | 5,6-dihydrouracil + H2O => N-Carbamoyl-beta-alanine + H+ | cytosol | 3.5.2.2 | CIOKGNMK_04353 | -
B-ureidopropionase | N-Carbamoyl-beta-alanine + H2O + 2 H+ => Beta-Alanine + CO2 + Ammonium | cytosol | 3.5.1.6 | CIOKGNMK_02972 | -
Dihydropyrimidinase (dihydrothymine) | 5,6-Dihydrothymine + H2O => 3-Ureidoisobutyrate + H+ | cytosol | 3.5.2.2 | CIOKGNMK_04353 | -
Beta-ureidopropionase (D-3-amino-isobutanoate forming) | 3-Ureidoisobutyrate + H2O + 2 H+ => D-3-Amino-isobutanoate + CO2 + Ammonium | cytosol | - | CIOKGNMK_03904 | -
Dihydrothymin dehydrogenase (NADP) | 5,6-Dihydrothymine + Nicotinamide adenine dinucleotide phosphate <=> H+ + Nicotinamide adenine dinucleotide phosphate - reduced + Thymine | cytosol | 1.3.1.2 | - | -

Genes: CIOKGNMK_03904, CIOKGNMK_04353, CIOKGNMK_02972